Carbapenem biosynthesis - Alteromonas stellipolaris LMG 21856
KEGG pathway asp00332
Organism: Alteromonas stellipolaris LMG 21856 (Prokaryotes > Bacteria > other Gammaproteobacteria > Alteromonas)
Derived from the reference map by orthology, which does not show that the pathway is active here.
Class: Metabolism > Biosynthesis of other secondary metabolites

Carbapenems are broad-spectrum beta-lactam antibiotics, which are often considered as the antibiotics of last resort. A naturally occurring carbapenem, thienamycin, was first discovered in Streptomyces cattleya. This diagram shows how a simple carbapenem, carbapenem-3-carboxylate, is synthesized from malonyl-CoA and pyrroline-5-carboxylate. For structurally complex carbapenems, such as thienamycin, olivanic acid, epi-thienamycin and carbapenems of the OA-6129 group, uncertainty remains about the mechanism and timing for the inversion of the C-5 carbapenam bridgehead, the desaturation of the C-2/C-3 bond and the attachment of the C-2 and C-6 side chains.

## Reactions
* L-Glutamate => L-Glutamyl 5-phosphate. ATP + L-Glutamate <=> ADP + L-Glutamyl 5-phosphate (R00239, EC 2.7.2.11). Catalysed by glutamate 5-kinase: AOR13_1743, AOR13_3578.
* L-Glutamyl 5-phosphate => L-Glutamate 5-semialdehyde. L-Glutamate 5-semialdehyde + Orthophosphate + NADP+ <=> L-Glutamyl 5-phosphate + NADPH + H+ (R03313, EC 1.2.1.41). Catalysed by glutamate-5-semialdehyde dehydrogenase: AOR13_1742.
